Carotenoid metabolism in an organism or community that the file does not name
Subsystem of Model Exported from COBRA Toolbox (emilpaulitz/PCM), a genome-scale metabolic model of an organism or community that the file does not name. It holds 71 reactions and 12 genes.

- Lycopene + 0.447474 prot_standard → gamma-carotene in the chloroplast. carotenoid beta-end group lyase (decyclizing) (EC 5.5.1.19), no gene assigned.
- gamma-carotene + 0.447474 prot_standard → beta-Carotene in the chloroplast. carotenoid beta-end group lyase (decyclizing) (EC 5.5.1.19), no gene assigned.
- O2, oxygen + 2 H+, proton + 2 Reduced ferredoxin + beta-Carotene + 23.7574 prot_G01194 → H2O, water + 2 Oxidized ferredoxin + beta-Cryptoxanthin in the chloroplast. beta-carotene,reduced ferredoxin [iron-sulfur] cluster:oxygen 3-oxidoreductase (EC 1.14.15.24), encoded by ATTul_0_4G33090.
- 2 H2O, water + 2 delta-Carotene + 0.447474 prot_standard → O2, oxygen + 2 alpha-Zeacarotene in the chloroplast. (reversible), no gene assigned. GPR unknown but connects the carotenoid metabolism
- O2, oxygen + 2 H+, proton + 2 Reduced ferredoxin + Zeaxanthin + 1.75445 prot_G01234 → H2O, water + 2 Oxidized ferredoxin + Antheraxanthin in the chloroplast. zeaxanthin,NADH:oxygen oxidoreductase (EC 1.14.15.21), encoded by ATTul_0_5G65300.
- H2O, water + 2 Oxidized ferredoxin + Zeinoxanthin + 12.6101 prot_G01194 → O2, oxygen + 2 H+, proton + 2 Reduced ferredoxin + alpha-Carotene in the chloroplast. alpha-carotene,reduced ferredoxin [iron-sulfur] cluster:oxygen 3-oxidoreductase (reversible) (EC 1.14.15.24), encoded by ATTul_0_4G33090.
- O2, oxygen + 2 H+, proton + 2 Reduced ferredoxin + Antheraxanthin + 1.47352 prot_G01234 → H2O, water + 2 Oxidized ferredoxin + Violaxanthin in the chloroplast. zeaxanthin,NADH:oxygen oxidoreductase (EC 1.14.15.21), encoded by ATTul_0_5G65300.
- H2O, water + 2 Oxidized ferredoxin + Zeinoxanthin + 0.53664 prot_G01337 → O2, oxygen + 2 H+, proton + 2 Reduced ferredoxin + alpha-Carotene in the chloroplast. alpha-carotene,reduced ferredoxin [iron-sulfur] cluster:oxygen 3-oxidoreductase (reversible) (EC 1.14.15.24), encoded by ATTul_0_5G51110.
- O2, oxygen + 2 alpha-Zeacarotene + 0.447474 prot_standard → 2 H2O, water + 2 delta-Carotene in the chloroplast. rxn04770, no gene assigned. GPR unknown but connects the carotenoid metabolism
- H2O, water + [Oxidized NADPH---hemoprotein reductase] + Lutein + 7.20421 prot_G00737 → O2, oxygen + H+, proton + [Reduced NADPH---hemoprotein reductase] + Zeinoxanthin in the chloroplast. zeinoxanthin,[reduced NADPH---hemoprotein reductase]:oxygen oxidoreductase (3-hydroxylating) (reversible) (EC 1.14.14.158), encoded by ATTul_0_3G48140.
- O2, oxygen + 2 H+, proton + 2 Reduced ferredoxin + alpha-Carotene + 18.1075 prot_G01194 → H2O, water + 2 Oxidized ferredoxin + Zeinoxanthin in the chloroplast. alpha-carotene,reduced ferredoxin [iron-sulfur] cluster:oxygen 3-oxidoreductase (EC 1.14.15.24), encoded by ATTul_0_4G33090.
- H2O, water + 2 Oxidized ferredoxin + 3'-Hydroxyechinenone + 15.0277 prot_G01194 → O2, oxygen + 2 H+, proton + 2 Reduced ferredoxin + Echinenone in the chloroplast. echinenone,reduced ferredoxin [iron-sulfur] cluster:oxygen 3-oxidoreductase (reversible) (EC 1.14.15.24), encoded by ATTul_0_4G33090.
- O2, oxygen + 2 H+, proton + 2 Reduced ferredoxin + alpha-Carotene + 0.559052 prot_G01337 → H2O, water + 2 Oxidized ferredoxin + Zeinoxanthin in the chloroplast. alpha-carotene,reduced ferredoxin [iron-sulfur] cluster:oxygen 3-oxidoreductase (EC 1.14.15.24), encoded by ATTul_0_5G51110.
- H2O, water + 2 Oxidized ferredoxin + 3'-Hydroxyechinenone + 0.575142 prot_G01337 → O2, oxygen + 2 H+, proton + 2 Reduced ferredoxin + Echinenone in the chloroplast. echinenone,reduced ferredoxin [iron-sulfur] cluster:oxygen 3-oxidoreductase (reversible) (EC 1.14.15.24), encoded by ATTul_0_5G51110.
- O2, oxygen + H+, proton + [Reduced NADPH---hemoprotein reductase] + Zeinoxanthin + 13.8676 prot_G00737 → H2O, water + [Oxidized NADPH---hemoprotein reductase] + Lutein in the chloroplast. zeinoxanthin,[reduced NADPH---hemoprotein reductase]:oxygen oxidoreductase (3-hydroxylating) (EC 1.14.14.158), encoded by ATTul_0_3G48140.
- H2O, water + 2 Oxidized ferredoxin + 3-Hydroxyechinenone + 20.0734 prot_G01194 → O2, oxygen + 2 H+, proton + 2 Reduced ferredoxin + Echinenone in the chloroplast. echinenone,reduced ferredoxin [iron-sulfur] cluster:oxygen 3-oxidoreductase (reversible) (EC 1.14.15.24), encoded by ATTul_0_4G33090.
- O2, oxygen + 2 H+, proton + 2 Reduced ferredoxin + beta-Carotene + 0.981764 prot_G01337 → H2O, water + 2 Oxidized ferredoxin + beta-Cryptoxanthin in the chloroplast. beta-carotene,reduced ferredoxin [iron-sulfur] cluster:oxygen 3-oxidoreductase (EC 1.14.15.24), encoded by ATTul_0_5G51110.
- H2O, water + 2 Oxidized ferredoxin + 3-Hydroxyechinenone + 0.612239 prot_G01337 → O2, oxygen + 2 H+, proton + 2 Reduced ferredoxin + Echinenone in the chloroplast. echinenone,reduced ferredoxin [iron-sulfur] cluster:oxygen 3-oxidoreductase (reversible) (EC 1.14.15.24), encoded by ATTul_0_5G51110.
- O2, oxygen + 2 H+, proton + 2 Reduced ferredoxin + beta-Cryptoxanthin + 19.6102 prot_G01194 → H2O, water + 2 Oxidized ferredoxin + Zeaxanthin in the chloroplast. beta-cryptoxanthin,reduced ferredoxin [iron-sulfur] cluster:oxygen 3-oxidoreductase (EC 1.14.15.24), encoded by ATTul_0_4G33090.
- H2O, water + 2 Oxidized ferredoxin + Adonixanthin + 14.4304 prot_G01194 → O2, oxygen + 2 H+, proton + 2 Reduced ferredoxin + 3'-Hydroxyechinenone in the chloroplast. 3'-hydroxyechinenone,reduced ferredoxin [iron-sulfur] cluster:oxygen 3-oxidoreductase (reversible) (EC 1.14.15.24), encoded by ATTul_0_4G33090.
- O2, oxygen + 2 H+, proton + 2 Reduced ferredoxin + beta-Cryptoxanthin + 0.634635 prot_G01337 → H2O, water + 2 Oxidized ferredoxin + Zeaxanthin in the chloroplast. beta-cryptoxanthin,reduced ferredoxin [iron-sulfur] cluster:oxygen 3-oxidoreductase (EC 1.14.15.24), encoded by ATTul_0_5G51110.
- H2O, water + 2 Oxidized ferredoxin + Adonixanthin + 0.587148 prot_G01337 → O2, oxygen + 2 H+, proton + 2 Reduced ferredoxin + 3'-Hydroxyechinenone in the chloroplast. 3'-hydroxyechinenone,reduced ferredoxin [iron-sulfur] cluster:oxygen 3-oxidoreductase (reversible) (EC 1.14.15.24), encoded by ATTul_0_5G51110.
- O2, oxygen + 2 H+, proton + 2 Reduced ferredoxin + Echinenone + 20.4381 prot_G01194 → H2O, water + 2 Oxidized ferredoxin + 3'-Hydroxyechinenone in the chloroplast. echinenone,reduced ferredoxin [iron-sulfur] cluster:oxygen 3-oxidoreductase (EC 1.14.15.24), encoded by ATTul_0_4G33090.
- H2O, water + 2 Oxidized ferredoxin + Adonixanthin + 14.4304 prot_G01194 → O2, oxygen + 2 H+, proton + 2 Reduced ferredoxin + 3-Hydroxyechinenone in the chloroplast. 3-hydroxyechinenone,reduced ferredoxin [iron-sulfur] cluster:oxygen 3-oxidoreductase (reversible) (EC 1.14.15.24), encoded by ATTul_0_4G33090.
- O2, oxygen + 2 H+, proton + 2 Reduced ferredoxin + Echinenone + 0.599858 prot_G01337 → H2O, water + 2 Oxidized ferredoxin + 3'-Hydroxyechinenone in the chloroplast. echinenone,reduced ferredoxin [iron-sulfur] cluster:oxygen 3-oxidoreductase (EC 1.14.15.24), encoded by ATTul_0_5G51110.
- H2O, water + 2 Oxidized ferredoxin + Adonixanthin + 0.587148 prot_G01337 → O2, oxygen + 2 H+, proton + 2 Reduced ferredoxin + 3-Hydroxyechinenone in the chloroplast. 3-hydroxyechinenone,reduced ferredoxin [iron-sulfur] cluster:oxygen 3-oxidoreductase (reversible) (EC 1.14.15.24), encoded by ATTul_0_5G51110.
- O2, oxygen + 2 H+, proton + 2 Reduced ferredoxin + Echinenone + 20.4381 prot_G01194 → H2O, water + 2 Oxidized ferredoxin + 3-Hydroxyechinenone in the chloroplast. echinenone,reduced ferredoxin [iron-sulfur] cluster:oxygen 3-oxidoreductase (EC 1.14.15.24), encoded by ATTul_0_4G33090.
- H2O, water + [Oxidized NADPH---hemoprotein reductase] + alpha-Cryptoxanthin + 6.05711 prot_G00737 → O2, oxygen + H+, proton + [Reduced NADPH---hemoprotein reductase] + alpha-Carotene in the chloroplast. alpha-carotene,[reduced NADPH---hemoprotein reductase]:oxygen oxidoreductase (3-hydroxylating) (reversible) (EC 1.14.14.158), encoded by ATTul_0_3G48140.
- O2, oxygen + 2 H+, proton + 2 Reduced ferredoxin + Echinenone + 0.599858 prot_G01337 → H2O, water + 2 Oxidized ferredoxin + 3-Hydroxyechinenone in the chloroplast. echinenone,reduced ferredoxin [iron-sulfur] cluster:oxygen 3-oxidoreductase (EC 1.14.15.24), encoded by ATTul_0_5G51110.
- H2O, water + 2 Oxidized ferredoxin + Lutein + 11.1026 prot_G01194 → O2, oxygen + 2 H+, proton + 2 Reduced ferredoxin + alpha-Cryptoxanthin in the chloroplast. alpha-cryptoxanthin,reduced ferredoxin [iron-sulfur] cluster:oxygen 3-oxidoreductase (reversible) (EC 1.14.15.24), encoded by ATTul_0_4G33090.
- O2, oxygen + 2 H+, proton + 2 Reduced ferredoxin + 3'-Hydroxyechinenone + 15.0277 prot_G01194 → H2O, water + 2 Oxidized ferredoxin + Adonixanthin in the chloroplast. 3'-hydroxyechinenone,reduced ferredoxin [iron-sulfur] cluster:oxygen 3-oxidoreductase (EC 1.14.15.24), encoded by ATTul_0_4G33090.
- H2O, water + 2 Oxidized ferredoxin + Lutein + 0.509535 prot_G01337 → O2, oxygen + 2 H+, proton + 2 Reduced ferredoxin + alpha-Cryptoxanthin in the chloroplast. alpha-cryptoxanthin,reduced ferredoxin [iron-sulfur] cluster:oxygen 3-oxidoreductase (reversible) (EC 1.14.15.24), encoded by ATTul_0_5G51110.
- O2, oxygen + 2 H+, proton + 2 Reduced ferredoxin + 3'-Hydroxyechinenone + 0.575142 prot_G01337 → H2O, water + 2 Oxidized ferredoxin + Adonixanthin in the chloroplast. 3'-hydroxyechinenone,reduced ferredoxin [iron-sulfur] cluster:oxygen 3-oxidoreductase (EC 1.14.15.24), encoded by ATTul_0_5G51110.
- O2, oxygen + 2 H+, proton + 2 Reduced ferredoxin + 3-Hydroxyechinenone + 20.0734 prot_G01194 → H2O, water + 2 Oxidized ferredoxin + Adonixanthin in the chloroplast. 3-hydroxyechinenone,reduced ferredoxin [iron-sulfur] cluster:oxygen 3-oxidoreductase (EC 1.14.15.24), encoded by ATTul_0_4G33090.
- O2, oxygen + 2 H+, proton + 2 Reduced ferredoxin + 3-Hydroxyechinenone + 0.612239 prot_G01337 → H2O, water + 2 Oxidized ferredoxin + Adonixanthin in the chloroplast. 3-hydroxyechinenone,reduced ferredoxin [iron-sulfur] cluster:oxygen 3-oxidoreductase (EC 1.14.15.24), encoded by ATTul_0_5G51110.
- O2, oxygen + H+, proton + [Reduced NADPH---hemoprotein reductase] + alpha-Carotene + 36.2152 prot_G00737 → H2O, water + [Oxidized NADPH---hemoprotein reductase] + alpha-Cryptoxanthin in the chloroplast. alpha-carotene,[reduced NADPH---hemoprotein reductase]:oxygen oxidoreductase (3-hydroxylating) (EC 1.14.14.158), encoded by ATTul_0_3G48140.
- NADPH + [Oxidized NADPH---hemoprotein reductase] + 0.447474 prot_standard → NADP+ + [Reduced NADPH---hemoprotein reductase] in the chloroplast. cytochrome P-450 reductase (EC 1.6.2.4), no gene assigned. Probably in the ER; noother way to reduce this compound was found
- NADP+ + [Reduced NADPH---hemoprotein reductase] + 0.447474 prot_standard → NADPH + [Oxidized NADPH---hemoprotein reductase] in the chloroplast. cytochrome P-450 reductase (reversible) (EC 1.6.2.4), no gene assigned. Probably in the ER; noother way to reduce this compound was found
- O2, oxygen + 2 H+, proton + 2 Reduced ferredoxin + alpha-Cryptoxanthin + 0.121019 prot_G01194 → H2O, water + 2 Oxidized ferredoxin + Lutein in the chloroplast. alpha-cryptoxanthin,reduced ferredoxin [iron-sulfur] cluster:oxygen 3-oxidoreductase (EC 1.14.15.24), encoded by ATTul_0_4G33090.
- O2, oxygen + 2 H+, proton + 2 Reduced ferredoxin + alpha-Cryptoxanthin + 0.119238 prot_G01337 → H2O, water + 2 Oxidized ferredoxin + Lutein in the chloroplast. alpha-cryptoxanthin,reduced ferredoxin [iron-sulfur] cluster:oxygen 3-oxidoreductase (EC 1.14.15.24), encoded by ATTul_0_5G51110.
- 2 O2, oxygen + 4 H+, proton + 4 Reduced ferredoxin + beta-Carotene + 23.7574 prot_G01194 → 2 H2O, water + 4 Oxidized ferredoxin + Zeaxanthin in the chloroplast. beta-carotene,reduced ferredoxin [iron-sulfur] cluster:oxygen 3-oxidoreductase (EC 1.14.15.24), encoded by ATTul_0_4G33090.
- 2 O2, oxygen + 4 H+, proton + 4 Reduced ferredoxin + Zeaxanthin + 1.75445 prot_G01234 → 2 H2O, water + 4 Oxidized ferredoxin + Violaxanthin in the chloroplast. zeaxanthin,NADH:oxygen oxidoreductase (EC 1.14.15.21), encoded by ATTul_0_5G65300.
- Ascorbate + Violaxanthin + 0.0132402 prot_G00383 → H2O, water + Dehydroascorbate + Antheraxanthin in the chloroplast. violaxanthin:ascorbate oxidoreductase (EC 1.23.5.1), encoded by ATTul_0_1G17390.
- Ascorbate + Antheraxanthin + 0.0132402 prot_G00383 → H2O, water + Dehydroascorbate + Zeaxanthin in the chloroplast. antheraxanthin:ascorbate oxidoreductase (EC 1.23.5.1), encoded by ATTul_0_1G17390.
- 2 O2, oxygen + 4 H+, proton + 4 Reduced ferredoxin + beta-Carotene + 0.981764 prot_G01337 → 2 H2O, water + 4 Oxidized ferredoxin + Zeaxanthin in the chloroplast. beta-carotene,reduced ferredoxin [iron-sulfur] cluster:oxygen 3-oxidoreductase (EC 1.14.15.24), encoded by ATTul_0_5G51110.
- delta-Carotene + 0.447474 prot_standard → alpha-Carotene in the chloroplast. carotenoid beta-end group lyase (decyclizing); 5.5.1.19, no gene assigned.
- delta-Carotene + 1.45721 prot_Q38932 → epsilon-Carotene in the chloroplast. carotenoid psi-end group lyase (decyclizing); 5.5.1.18, encoded by At5g57030.
- epsilon-Carotene + 2.03112 prot_Q38932 → delta-Carotene in the chloroplast. carotenoid psi-end group lyase (decyclizing); 5.5.1.18 (reversible), encoded by At5g57030.
- alpha-Zeacarotene + 1.67564 prot_Q38932 → all-trans-Neurosporene in the chloroplast. carotenoid psi-end group lyase (decyclizing); 5.5.1.18 (reversible), encoded by At5g57030.
- all-trans-Neurosporene + 61.163 prot_Q38933 → beta-Zeacarotene in the chloroplast. carotenoid beta-end group lyase (decyclizing); 5.5.1.19, encoded by At3g10230.
- beta-Zeacarotene + 61.163 prot_Q38933 → all-trans-Neurosporene in the chloroplast. carotenoid beta-end group lyase (decyclizing); 5.5.1.19 (reversible), encoded by At3g10230.
- all-trans-Neurosporene + 1.15084 prot_Q38932 → alpha-Zeacarotene in the chloroplast. carotenoid psi-end group lyase (decyclizing); 5.5.1.18, encoded by At5g57030.
- beta-Zeacarotene + 61.163 prot_Q38933 → 7,8-Dihydro-beta-carotene in the chloroplast. carotenoid beta-end group lyase (decyclizing); 5.5.1.19, encoded by At3g10230.
- 7,8-Dihydro-beta-carotene + 61.163 prot_Q38933 → beta-Zeacarotene in the chloroplast. carotenoid beta-end group lyase (decyclizing); 5.5.1.19 (reversible), encoded by At3g10230.
- Lycopene + 0.789854 prot_G01248 → delta-Carotene in the chloroplast. carotenoid psi-end group lyase (decyclizing); 5.5.1.18, encoded by ATTul_0_5G55370.
- 2 Geranylgeranyl_diphosphate + 208.583 prot_G01276 → Diphosphate, Pyrophosphate + Prephytoene diphosphate in the chloroplast. geranylgeranyl-diphosphate:geranylgeranyl-diphosphate geranylgeranyltransferase (prephytoene-diphosphate-forming); 2.5.2.32 (EC 2.5.1.32, 2.5.1.148), encoded by ATTul_0_5G24760.
- Diphosphate, Pyrophosphate + Prephytoene diphosphate + 208.583 prot_G01276 → 2 Geranylgeranyl_diphosphate in the chloroplast. geranylgeranyl-diphosphate:geranylgeranyl-diphosphate geranylgeranyltransferase (prephytoene-diphosphate-forming); 2.5.2.32 (reversible) (EC 2.5.1.32, 2.5.1.148), encoded by ATTul_0_5G24760.
- Diphosphate, Pyrophosphate + 15-cis-Phytoene + 248.688 prot_P37271 → Prephytoene diphosphate in the chloroplast. prephytoene diphosphate:geranylgeranyl-diphosphate geranylgeranyltransferase; 2.5.2.32 (reversible) (EC 2.5.1.32), encoded by At5g17230.
- Prephytoene diphosphate + 248.688 prot_P37271 → Diphosphate, Pyrophosphate + 15-cis-Phytoene in the chloroplast. prephytoene diphosphate:geranylgeranyl-diphosphate geranylgeranyltransferase; 2.5.2.32 (EC 2.5.1.32), encoded by At5g17230.
- 15-cis-Phytoene + 2 Plastoquinone-9 + 0.330582 prot_G00966 → 2 Plastoquinol-9 + 9,15,9'-tricis-zeta-Carotene in the chloroplast. 15-cis-phytoene:plastoquinone oxidoreductase (EC 1.3.5.5), encoded by ATTul_0_4G21710.
- 9,15,9'-tricis-zeta-Carotene + 1.42176 prot_Q9SAC0 → 9,9'-dicis-zeta-Carotene in the chloroplast. 9,15,9'-tricis-zeta-carotene cis-trans-isomerase (EC 5.2.1.12), encoded by At1g10830.
- 9,9'-dicis-zeta-Carotene + 1.42176 prot_Q9SAC0 → 9,15,9'-tricis-zeta-Carotene in the chloroplast. 9,15,9'-tricis-zeta-carotene cis-trans-isomerase (reversible) (EC 5.2.1.12), encoded by At1g10830.
- Quinone + 9,9'-dicis-zeta-Carotene + 0.447474 prot_standard → Hydroquinone + 7,9,9'-tricis-Neurosporene in the chloroplast. 9,9'-dicis-zeta-carotene:quinone oxidoreductase (EC 1.3.5.6), no gene assigned.
- Hydroquinone + 7,9,9'-tricis-Neurosporene + 0.447474 prot_standard → Quinone + 9,9'-dicis-zeta-Carotene in the chloroplast. 9,9'-dicis-zeta-carotene:quinone oxidoreductase (reversible) (EC 1.3.5.6), no gene assigned.
- Quinone + 7,9,9'-tricis-Neurosporene + 0.447474 prot_standard → Hydroquinone + 7,9,7',9'-tetracis-Lycopene in the chloroplast. 7,9,9'-tricis-neurosporene:quinone oxidoreductase (EC 1.3.5.6), no gene assigned.
- Hydroquinone + 7,9,7',9'-tetracis-Lycopene + 0.447474 prot_standard → Quinone + 7,9,9'-tricis-Neurosporene in the chloroplast. 7,9,9'-tricis-neurosporene:quinone oxidoreductase (reversible) (EC 1.3.5.6), no gene assigned.
- 15-cis-Phytoene + Plastoquinone-9 + 0.330582 prot_G00966 → Plastoquinol-9 + 15,9'-dicis-Phytofluene in the chloroplast. 15-cis-phytoene:plastoquinone oxidoreductase (EC 1.3.5.5), encoded by ATTul_0_4G21710.
- Plastoquinone-9 + 15,9'-dicis-Phytofluene + 0.264917 prot_G00966 → Plastoquinol-9 + 9,15,9'-tricis-zeta-Carotene in the chloroplast. 15,9'-dicis-phytofluene:plastoquinone oxidoreductase (EC 1.3.5.5), encoded by ATTul_0_4G21710.
- Prephytoene diphosphate + 208.583 prot_G01276 → Diphosphate, Pyrophosphate + all-trans-Phytoene in the chloroplast. prephytoene diphosphate:geranylgeranyl-diphosphate geranylgeranyltransferase; 2.5.2.32 (EC 2.5.1.32), encoded by ATTul_0_5G24760.
- all-trans-Phytoene + NAD+ + 0.330582 prot_G00966 → NADH + H+, proton + all-trans-Phytofluene in the chloroplast. 15-cis-phytoene:plastoquinone oxidoreductase (EC 1.3.5.5), encoded by ATTul_0_4G21710.
- all-trans-Phytofluene + NAD+ + 0.264917 prot_G00966 → NADH + H+, proton + all-trans-zeta-Carotene in the chloroplast. 15-cis-phytoene:acceptor oxidoreductase (EC 1.3.5.5, 1.3.99.30), encoded by ATTul_0_4G21710.